One subsystem of Recon2.v04 (opencobra/cobratoolbox), a genome-scale metabolic model of Homo sapiens: 12 reactions and 2 genes.

reaction | equation | compartment | EC | gene rule | PMID
biotinidase (biotin), nuclear | Biocytin + H2O => Biotin + L-lysinium(1+) | nucleus | 3.5.1.12 | BTD | 16011464, 5867120, 7758201, 8593541
biotinidase (biotin), extracellular | H2O + Biocytin => L-lysinium(1+) + Biotin | extracellular space | 3.5.1.12 | BTD | 12459313, 7509806, 8001986
Apocarboxylase formation | Apocarboxlase (no lys residue) + L-lysinium(1+) => H2O + H+ + Apocarboxylase (Lys residue) | cytosol | - | - | 10191093
holocarboxylase synthestase (biotin protein ligase) | Apocarboxylase (Lys residue) + Biotinyl-5'-AMP => H+ + AMP + Holocarboxylase (biotin covalent bound to Lys residue of apoC) | cytosol | - | HLCS | -
proteolysis of apoC-Lys-btn | H2O + Holocarboxylase (biotin covalent bound to Lys residue of apoC) => Apocarboxlase (no lys residue) + Biocytin | cytosol | - | - | -
biotinidase (biotin) | H2O + Biocytin => L-lysinium(1+) + Biotin | cytosol | 3.5.1.12 | BTD | 12459313, 15059618
biotin-[acetyl-CoA-carboxylase] ligase | ATP + H+ + Biotin => Diphosphate + Biotinyl-5'-AMP | cytosol | 6.3.4.15 | HLCS | 12459313, 7842009
Apocarboxylase formation, mitochondrial | Apocarboxlase (no lys residue) + L-lysinium(1+) => H+ + H2O + Apocarboxylase (Lys residue) | mitochondrion | - | - | -
holocarboxylase synthestase (biotin protein ligase), mitochondrial | Apocarboxylase (Lys residue) + Biotinyl-5'-AMP => H+ + AMP + Holocarboxylase (biotin covalent bound to Lys residue of apoC) | mitochondrion | - | HLCS | -
proteolysis of apoC-Lys-btn, mitochondrial | H2O + Holocarboxylase (biotin covalent bound to Lys residue of apoC) => Apocarboxlase (no lys residue) + Biocytin | mitochondrion | - | - | -
biotinidase (biotin), mitochondrial | H2O + Biocytin => L-lysinium(1+) + Biotin | mitochondrion | 3.5.1.12 | BTD | 12459313, 15059618
biotin-[acetyl-CoA-carboxylase] ligase, mitochondrial | H+ + ATP + Biotin => Diphosphate + Biotinyl-5'-AMP | mitochondrion | 6.3.4.15 | HLCS | 12459313, 7842009

Subsystem: Biotin metabolism